47839.7 (emmamglass/ProbioticsAndWomensHealth): Biosynthesis of unsaturated fatty acids
Organism: Mycobacterium triplex
15 reactions and 55 genes.
The model file names no subsystems; reactions are grouped by the subsystem or pathway that their identifiers have in BiGG, VMH, KEGG or MetaCyc, so a group may be only a fragment of its pathway.
Identifiers like mfj:MFLOJ_49820 are KEGG genes, often of other species, which seem to stand in for this genome's matching genes.

1. rxn07573 (rxn07573_c), EC 1.1.1.-
   3-Oxostearoyl-CoA + NADPH + H+ <=> 3-Hydroxystearoyl-CoA + NADP  (cytosol)
   Genes: mfj:MFLOJ_49820 or lcv:FBA2_05595 or mfj:MFLOJ_33390 or brw:GOP56_10450 or cthm:CFE_0983 or cte:CT2116 or mmal:CKJ54_06915 or mfj:MFLOJ_33560 or sma:SAVERM_7259 or frp:AX769_07295 or mauu:NCTC10437_04370 or mfj:MFLOJ_40800 or tpx:Turpa_2755 or rrz:CS378_14535 or bja:bll1230 or mav:MAV_2549 or mfj:MFLOJ_45340 or mmal:CKJ54_08635 or mfj:MFLOJ_55060 or mpk:VL20_3346 or mkn:MKAN_15770 or amn:RAM_07280 or mgi:Mflv_2071 or dwd:DSCW_59060 or vga:BSQ33_14210 or achb:DVB37_15035 or mdu:MDUV_31390 or mfj:MFLOJ_30620 or ndk:I601_0570 or aba:Acid345_0265 or shum:STHU_23310 or sacg:FDZ84_06455 or mfj:MFLOJ_21460 or mfj:MFLOJ_23730 or pmad:BAY61_15975 or mmal:CKJ54_09310 or apre:CNX65_20595 or nag:AArcMg_0838 or kal:KALB_2185 or amd:AMED_4941 or mno:Mnod_3437 or mpa:MAP_0603 or mix:AB663_001030 or dgo:DGo_CA1162 or rer:RER_51740 or dwd:DSCW_59070 or mfj:MFLOJ_02760 or sphd:HY78_26460 or mfj:MFLOJ_07270 or bcad:DBX24_08480 or mfj:MFLOJ_50740

2. rxn11714 (rxn11714_c), EC 3.1.2.2
   (5Z,8Z,11Z,14Z,17Z)-Icosapentaenoyl-CoA + H2O => Eicosapentaenoic acid + CoA + H+  (cytosol)
   Genes: hsn:DV733_08870

3. rxn11717 (rxn11717_c), EC 3.1.2.2
   8,11,14-Icosatrienoyl-CoA + H2O => 8,11,14-Icosatrienoate + CoA + H+  (cytosol)
   Genes: hsn:DV733_08870

4. Arachidoyl-Coa Hydrolase (rxn25713_c), EC 3.1.2.2
   Icosanoyl-CoA + H2O => Arachidic acid + CoA + H+  (cytosol)
   Genes: hsn:DV733_08870

5. Oleoyl-CoA hydrolase (rxn33702_c), EC 3.1.2.-, 3.1.2.2
   Oleoyl-CoA + H2O => Oleate + CoA + H+  (cytosol)
   Genes: hsn:DV733_08870

6. rxn11713 (rxn11713_c), EC 3.1.2.2
   alpha-Linolenoyl-CoA + H2O => Linolenate + CoA + H+  (cytosol)
   Genes: hsn:DV733_08870

7. Stearoyl-CoA hydrolase (rxn25709_c), EC 3.1.2.2
   strcoa + H2O => ocdca + CoA + H+  (cytosol)
   Genes: hsn:DV733_08870

8. rxn11715 (rxn11715_c), EC 3.1.2.2
   (4Z,7Z,10Z,13Z,16Z,19Z)-Docosahexaenoyl-CoA + H2O => Docosahexaenoic acid + CoA + H+  (cytosol)
   Genes: hsn:DV733_08870

9. LINOLEOYL-RXN (rxn37686_c), EC 3.1.2.-, 3.1.2.2
   Linoleoyl-CoA + H2O => Linoleate + CoA + H+  (cytosol)
   Genes: hsn:DV733_08870

10. rxn11716 (rxn11716_c), EC 3.1.2.2
   gamma-Linolenoyl-CoA + H2O => Gamolenic acid + CoA + H+  (cytosol)
   Genes: hsn:DV733_08870

11. R08183 (rxn33728_c), EC 3.1.2.2
   Arachidonyl-CoA + H2O => Arachidonate + CoA + H+  (cytosol)
   Genes: hsn:DV733_08870

12. rxn07725 (rxn07725_c), EC 4.2.1.-
   (6Z,9Z,12Z,15Z,18Z,21Z)-3-Hydroxytetracosahexa-6,9,12,15,18,21- enoyl-CoA <=> H2O + (2E,6Z,9Z,12Z,15Z,18Z,21Z)-Tetracosahepta-2,6,9,12,15,18,21-enoyl- CoA  (cytosol)
   Genes: mav:MAV_0981

13. rxn07724 (rxn07724_c), EC 1.3.3.6
   (2E,6Z,9Z,12Z,15Z,18Z,21Z)-Tetracosahepta-2,6,9,12,15,18,21-enoyl- CoA + FADH2 => (6Z,9Z,12Z,15Z,18Z,21Z)-Tetracosahexaenoyl-CoA + FAD  (cytosol)
   Genes: mshg:MSG_03314 or cdo:CDOO_09020

14. rxn07741 (rxn07741_c), EC 4.2.1.-
   (6Z,9Z,12Z,15Z,18Z)-3-Hydroxytetracosapenta-6,9,12,15,18-enoyl-CoA <=> H2O + (2E,6Z,9Z,12Z,15Z,18Z)-Tetracosahexa-2,6,9,12,15,18-enoyl-CoA  (cytosol)
   Genes: mav:MAV_0981

15. rxn07740 (rxn07740_c), EC 1.3.3.6
   (2E,6Z,9Z,12Z,15Z,18Z)-Tetracosahexa-2,6,9,12,15,18-enoyl-CoA + FADH2 => (6Z,9Z,12Z,15Z,18Z)-Tetracosapentaenoyl-CoA + FAD  (cytosol)
   Genes: mshg:MSG_03314 or cdo:CDOO_09020